De Novo Triacylglycerol Biosynthesis TG(10:0/15:0/16:0) (SMP0026898, PW027773)

Organism: Homo sapiens
Category: Metabolic

Summary:
A triglyceride (TG, triacylglycerol, TAG, or triacylglyceride) is an ester derived from glycerol and three fatty acids. Triglycerides are the main constituents of body fat in humans and other animals, as well as vegetable fat. They are also present in the blood to enable the bidirectional transference of adipose fat and blood glucose from the liver, and are a major component of human skin oils. (Wikipedia) De novo biosynthesis of triglycerides is also known as the phosphatidic acid pathway, and it is mainly associated with the liver and adipose tissue. All membrane-localized enzymes are coloured dark green in the image. First, dihydroxyacetone phosphate (or glycerone phosphate) from glycolysis is used by the cytosolic enzyme glycerol-3-phosphate dehydrogenase [NAD(+)] to synthesize sn-glycerol 3-phosphate. Second, the mitochondrial outer membrane enzyme glycerol-3-phosphate acyltransferase esterifies an acyl-group to the sn-1 position of sn-glycerol 3-phosphate to form 1-acyl-sn-glycerol 3-phosphate (lysophosphatidic acid or LPA). The next three steps are localized to the endoplasmic reticulum membrane. The enzyme 1-acyl-sn-glycerol-3-phosphate acyltransferase converts LPA into phosphatidic acid (1,2-diacyl-sn-glycerol 3-phosphate) by esterifying an acyl-group to the sn-2 position of the glycerol backbone. Next, magnesium-dependent phosphatidate phosphatase catalyzes the conversion of phosphatidic acid into diacylglycerol. Last, the enzyme diacylglycerol O-acyltransferase synthesizes triacylglycerol from diacylglycerol and a fatty acyl-CoA.

Steps:
1. NADH + Dihydroxyacetone phosphate + Hydrogen Ion => NAD + Glycerol 3-phosphate; catalysed by Glycerol-3-phosphate dehydrogenase [NAD(+)], cytoplasmic (GPD1)
2. Decanoyl-CoA + Glycerol 3-phosphate => Coenzyme A + LPA(10:0/0:0); catalysed by Glycerol-3-phosphate acyltransferase 1, mitochondrial (GPAM)
3. LPA(10:0/0:0) + Pentadecanoyl-CoA => Coenzyme A + PA(10:0/15:0); catalysed by 1-acyl-sn-glycerol-3-phosphate acyltransferase alpha (AGPAT1)
4. PA(10:0/15:0) + Water => DG(10:0/15:0/0:0) + Phosphate; catalysed by Phosphatidate phosphatase LPIN1 (LPIN1)
5. DG(10:0/15:0/0:0) + Palmityl-CoA => Coenzyme A + TG(10:0/15:0/16:0); catalysed by Diacylglycerol O-acyltransferase 1 (DGAT1)

Linked pathways:
Glycolysis via Dihydroxyacetone phosphate

Proteins:
Glycerol-3-phosphate acyltransferase 1, mitochondrial (GPAM, Q9HCL2); Glycerol-3-phosphate dehydrogenase [NAD(+)], cytoplasmic (GPD1, P21695); 1-acyl-sn-glycerol-3-phosphate acyltransferase alpha (AGPAT1, Q99943); Diacylglycerol O-acyltransferase 1 (DGAT1, O75907); Phosphatidate phosphatase LPIN1 (LPIN1, Q14693)

Metabolites:
Coenzyme A; DG(10:0/15:0/0:0); Decanoyl-CoA; Dihydroxyacetone phosphate; Glycerol 3-phosphate; Hydrogen Ion; LPA(10:0/0:0); NAD; NADH; PA(10:0/15:0); Palmityl-CoA; Pentadecanoyl-CoA; Phosphate; TG(10:0/15:0/16:0); Water

References:
PMID 18238778, PMID 21873652, PMID 16214399, PMID 8944226, PMID 24549054, PMID 7772607, PMID 14702039, PMID 17974005